One subsystem of PlantCoreMetabolism v1.3.0 (cropsinsilico/tissue-specific-FBA-models), a genome-scale metabolic model of Zea mays: 7 reactions and 87 genes.

1. NADH-DEHYDROG-A-RXN:NADH dehydrogenase (ubiquinone), EC 1.6.5.3
   NADH [mitochondrion] + 5 H+ [mitochondrion] + UBIQUINONE [mitochondrion innermembrane interacting with cristal space] => UBIQUINOL [mitochondrion innermembrane interacting with cristal space] + 4 H+ [mitochondrial intermembrane space] + NAD [mitochondrion]
   Genes: GRMZM5G876106 or Zm00001d022324 or Zm00001d020930 or GRMZM5G800096 or Zm00001d033753 or Zm00001d018479 or Zm00001d008215 or GRMZM5G839924 or GRMZM5G854065 or Zm00001d033531 or Zm00001d025423 or GRMZM5G897755 or Zm00001d022341 or Zm00001d043224 or Zm00001d027389 or Zm00001d038658 or Zm00001d031975 or GRMZM5G856027 or Zm00001d007048 or GRMZM5G834128 or Zm00001d038441 or Zm00001d011845 or Zm00001d046260 or Zm00001d027493 or Zm00001d014428 or Zm00001d050384 or Zm00001d042061 or Zm00001d048204 or Zm00001d047441 or GRMZM5G800101 or Zm00001d012469 or GRMZM5G874448 or GRMZM5G810298 or Zm00001d012599 or Zm00001d031431 or Zm00001d021958 or Zm00001d013156 or Zm00001d016566 or Zm00001d028918 or Zm00001d011732 or GRMZM5G851708 or Zm00001d040819 or Zm00001d019605 or Zm00001d040515 or Zm00001d012742 or Zm00001d006421 or Zm00001d035824 or Zm00001d034244 or Zm00001d031940 or Zm00001d038508 or Zm00001d043619 or GRMZM5G804358 or GRMZM5G864407 or Zm00001d043620 or Zm00001d028181 or Zm00001d030138 or Zm00001d006714 or Zm00001d046083 or GRMZM5G876913 or Zm00001d013424 or Zm00001d021536 or Zm00001d033530 or GRMZM5G800980 or Zm00001d012741 or GRMZM5G887911 or GRMZM5G866223 or Zm00001d016705

2. NADH-DEHYDROG-A-RXN:NADH dehydrogenase (ubiquinone), EC 1.6.5.3
   NADH [mitochondrion] + 5 H+ [mitochondrion] + UBIQUINONE [mitochondrion innermembrane interacting with inter membrane space] => 4 H+ [cytoplasm] + UBIQUINOL [mitochondrion innermembrane interacting with inter membrane space] + NAD [mitochondrion]
   Genes: GRMZM5G876106 or Zm00001d022324 or Zm00001d020930 or GRMZM5G800096 or Zm00001d033753 or Zm00001d018479 or Zm00001d008215 or GRMZM5G839924 or GRMZM5G854065 or Zm00001d033531 or Zm00001d025423 or GRMZM5G897755 or Zm00001d022341 or Zm00001d043224 or Zm00001d027389 or Zm00001d038658 or Zm00001d031975 or GRMZM5G856027 or Zm00001d007048 or GRMZM5G834128 or Zm00001d038441 or Zm00001d011845 or Zm00001d046260 or Zm00001d027493 or Zm00001d014428 or Zm00001d050384 or Zm00001d042061 or Zm00001d048204 or Zm00001d047441 or GRMZM5G800101 or Zm00001d012469 or GRMZM5G874448 or GRMZM5G810298 or Zm00001d012599 or Zm00001d031431 or Zm00001d021958 or Zm00001d013156 or Zm00001d016566 or Zm00001d028918 or Zm00001d011732 or GRMZM5G851708 or Zm00001d040819 or Zm00001d019605 or Zm00001d040515 or Zm00001d012742 or Zm00001d006421 or Zm00001d035824 or Zm00001d034244 or Zm00001d031940 or Zm00001d038508 or Zm00001d043619 or GRMZM5G804358 or GRMZM5G864407 or Zm00001d043620 or Zm00001d028181 or Zm00001d030138 or Zm00001d006714 or Zm00001d046083 or GRMZM5G876913 or Zm00001d013424 or Zm00001d021536 or Zm00001d033530 or GRMZM5G800980 or Zm00001d012741 or GRMZM5G887911 or GRMZM5G866223 or Zm00001d016705

3. SUCCINATE-DEHYDROGENASE-UBIQUINONE-RXN:Succinate dehydrogenase (ubiquinone), EC 1.3.5.1
   UBIQUINONE [mitochondrion innermembrane interacting with cristal space] + Succinate [mitochondrion] => Fumarate [mitochondrion] + UBIQUINOL [mitochondrion innermembrane interacting with cristal space]
   Genes: Zm00001d008855 or Zm00001d045520 or Zm00001d049691 or Zm00001d010491 or Zm00001d005695 or Zm00001d038435 or Zm00001d032588 or Zm00001d025385 or Zm00001d037899 or Zm00001d013526 or Zm00001d013966 or Zm00001d035054 or Zm00001d033554 or Zm00001d020354

4. SUCCINATE-DEHYDROGENASE-UBIQUINONE-RXN:Succinate dehydrogenase (ubiquinone), EC 1.3.5.1
   UBIQUINONE [mitochondrion innermembrane interacting with inter membrane space] + Succinate [mitochondrion] => UBIQUINOL [mitochondrion innermembrane interacting with inter membrane space] + Fumarate [mitochondrion]
   Genes: Zm00001d008855 or Zm00001d045520 or Zm00001d049691 or Zm00001d010491 or Zm00001d005695 or Zm00001d038435 or Zm00001d032588 or Zm00001d025385 or Zm00001d037899 or Zm00001d013526 or Zm00001d013966 or Zm00001d035054 or Zm00001d033554 or Zm00001d020354

5. RXN-6883:NIL
   2 Oxidized_Ferroproteins [mitochondrion] + UBIQUINOL [mitochondrion innermembrane interacting with cristal space] => 2 Reduced_Ferroproteins [mitochondrion] + UBIQUINONE [mitochondrion innermembrane interacting with cristal space] + 2 H+ [mitochondrion]
   Genes: Zm00001d002434 or Zm00001d001908 or Zm00001d002435 or Zm00001d017727 or Zm00001d002436 or Zm00001d001909

6. RXN-6884:NIL
   4 Reduced_Ferroproteins + 4 H+ + OXYGEN-MOLECULE => 4 Oxidized_Ferroproteins + 2 H2O  (mitochondrion)

7. RXN-6883:NIL
   2 Oxidized_Ferroproteins [mitochondrion] + UBIQUINOL [mitochondrion innermembrane interacting with inter membrane space] => 2 H+ [mitochondrion] + UBIQUINONE [mitochondrion innermembrane interacting with inter membrane space] + 2 Reduced_Ferroproteins [mitochondrion]
   Genes: Zm00001d002434 or Zm00001d001908 or Zm00001d002435 or Zm00001d017727 or Zm00001d002436 or Zm00001d001909

Genes: GRMZM5G876106, Zm00001d022324, Zm00001d020930, GRMZM5G800096, Zm00001d033753, Zm00001d018479, Zm00001d008215, GRMZM5G839924, GRMZM5G854065, Zm00001d033531, Zm00001d025423, GRMZM5G897755, Zm00001d022341, Zm00001d043224, Zm00001d027389, Zm00001d038658, Zm00001d031975, GRMZM5G856027, Zm00001d007048, GRMZM5G834128, Zm00001d038441, Zm00001d011845, Zm00001d046260, Zm00001d027493, Zm00001d014428, Zm00001d050384, Zm00001d042061, Zm00001d048204, Zm00001d047441, GRMZM5G800101, Zm00001d012469, GRMZM5G874448, GRMZM5G810298, Zm00001d012599, Zm00001d031431, Zm00001d021958, Zm00001d013156, Zm00001d016566, Zm00001d028918, Zm00001d011732, GRMZM5G851708, Zm00001d040819, Zm00001d019605, Zm00001d040515, Zm00001d012742, Zm00001d006421, Zm00001d035824, Zm00001d034244, Zm00001d031940, Zm00001d038508, Zm00001d043619, GRMZM5G804358, GRMZM5G864407, Zm00001d043620, Zm00001d028181, Zm00001d030138, Zm00001d006714, Zm00001d046083, GRMZM5G876913, Zm00001d013424, Zm00001d021536, Zm00001d033530, GRMZM5G800980, Zm00001d012741, GRMZM5G887911, GRMZM5G866223, Zm00001d016705, Zm00001d002434, Zm00001d001908, Zm00001d002435, Zm00001d017727, Zm00001d002436, Zm00001d001909, Zm00001d008855, Zm00001d045520, Zm00001d049691, Zm00001d010491, Zm00001d005695, Zm00001d038435, Zm00001d032588, Zm00001d025385, Zm00001d037899, Zm00001d013526, Zm00001d013966, Zm00001d035054, Zm00001d033554, Zm00001d020354

Subsystem: aerobicrespiration--electrondonorIII